Organism: Homo sapiens
Category: Metabolic

Description
A triglyceride (TG, triacylglycerol, TAG, or triacylglyceride) is an ester derived from glycerol and three fatty acids. Triglycerides are the main constituents of body fat in humans and other animals, as well as vegetable fat. They are also present in the blood to enable the bidirectional transference of adipose fat and blood glucose from the liver, and are a major component of human skin oils. (Wikipedia) De novo biosynthesis of triglycerides is also known as the phosphatidic acid pathway, and it is mainly associated with the liver and adipose tissue. All membrane-localized enzymes are coloured dark green in the image. First, dihydroxyacetone phosphate (or glycerone phosphate) from glycolysis is used by the cytosolic enzyme glycerol-3-phosphate dehydrogenase [NAD(+)] to synthesize sn-glycerol 3-phosphate. Second, the mitochondrial outer membrane enzyme glycerol-3-phosphate acyltransferase esterifies an acyl-group to the sn-1 position of sn-glycerol 3-phosphate to form 1-acyl-sn-glycerol 3-phosphate (lysophosphatidic acid or LPA). The next three steps are localized to the endoplasmic reticulum membrane. The enzyme 1-acyl-sn-glycerol-3-phosphate acyltransferase converts LPA into phosphatidic acid (1,2-diacyl-sn-glycerol 3-phosphate) by esterifying an acyl-group to the sn-2 position of the glycerol backbone. Next, magnesium-dependent phosphatidate phosphatase catalyzes the conversion of phosphatidic acid into diacylglycerol. Last, the enzyme diacylglycerol O-acyltransferase synthesizes triacylglycerol from diacylglycerol and a fatty acyl-CoA.

Proteins
Glycerol-3-phosphate acyltransferase 1, mitochondrial (GPAM, Q9HCL2); Glycerol-3-phosphate dehydrogenase [NAD(+)], cytoplasmic (GPD1, P21695); 1-acyl-sn-glycerol-3-phosphate acyltransferase alpha (AGPAT1, Q99943); Diacylglycerol O-acyltransferase 1 (DGAT1, O75907); Phosphatidate phosphatase LPIN1 (LPIN1, Q14693)

Metabolites
Coenzyme A; DG(14:1(9Z)/18:1(11Z)/0:0); Dihydroxyacetone phosphate; Glycerol 3-phosphate; Hydrogen Ion; LPA(14:1(9Z)/0:0); Myristoleoyl-CoA; NAD; NADH; PA(14:1(9Z)/18:1(11Z)); Phosphate; TG(14:1(9Z)/18:1(11Z)/18:3(6Z,9Z,12Z)); Water; cis-Vaccenoyl-CoA; gamma-Linolenoyl-CoA

Reactions
1. NADH + Dihydroxyacetone phosphate + Hydrogen Ion => NAD + Glycerol 3-phosphate; catalysed by Glycerol-3-phosphate dehydrogenase [NAD(+)], cytoplasmic (GPD1)
2. Myristoleoyl-CoA + Glycerol 3-phosphate => Coenzyme A + LPA(14:1(9Z)/0:0); catalysed by Glycerol-3-phosphate acyltransferase 1, mitochondrial (GPAM)
3. LPA(14:1(9Z)/0:0) + cis-Vaccenoyl-CoA => Coenzyme A + PA(14:1(9Z)/18:1(11Z)); catalysed by 1-acyl-sn-glycerol-3-phosphate acyltransferase alpha (AGPAT1)
4. Water + PA(14:1(9Z)/18:1(11Z)) => DG(14:1(9Z)/18:1(11Z)/0:0) + Phosphate; catalysed by Phosphatidate phosphatase LPIN1 (LPIN1)
5. DG(14:1(9Z)/18:1(11Z)/0:0) + gamma-Linolenoyl-CoA => Coenzyme A + TG(14:1(9Z)/18:1(11Z)/18:3(6Z,9Z,12Z)); catalysed by Diacylglycerol O-acyltransferase 1 (DGAT1)

Linked pathways
Glycolysis via Dihydroxyacetone phosphate

References
PMID 18238778, PMID 21873652, PMID 16214399, PMID 8944226, PMID 24549054, PMID 7772607, PMID 14702039, PMID 17974005

Pathway: De Novo Triacylglycerol Biosynthesis TG(14:1(9Z)/18:1(11Z)/18:3(6Z,9Z,12Z)) (SMP0020828, PW021703)